Monoterpenoid biosynthesis in Fusobacterium hwasookii ChDC F174
Subsystem of 1307442.5 (emmamglass/Bacterial_Pathogens_GENRE_Database), a genome-scale metabolic model of Fusobacterium hwasookii ChDC F174. It holds 3 reactions and 1 gene.
The model file names no subsystems; reactions are grouped by the subsystem or pathway that their identifiers have in BiGG, VMH, KEGG or MetaCyc, so a group may be only a fragment of its pathway.

1. (-)-Limonene,NADPH:oxygen oxidoreductase (6-hydroxylating), EC 1.14.13.48
   Limonene + NADPH + O2 + H+ → (-)-trans-Carveol + H2O + NADP  (cytosol)
   Genes: ag:AAC25032

2. Carveol Dehydrogenase, EC 1.1.1.243
   NADP + (-)-trans-Carveol ⇌ Carvol + NADPH + H+  (cytosol)
   Genes: ag:AAC25032

3. (-)-Limonene,NADPH:oxygen oxidoreductase (7-hydroxylating), EC 1.14.13.49
   NADPH + O2 + H+ + Limonene → Perillyl alcohol + H2O + NADP  (cytosol)
   Genes: ag:AAC25032